AGORA 1.03 Bacteroides sp. 1_1_14: Lipopolysaccharide biosynthesis
Organism: Bacteroides sp. 1_1_14
11 reactions and 12 genes.

- D-Arabinose 5-phosphate + Water + Phosphoenolpyruvate <=> 3-Deoxy-D-manno-octulosonate 8-phosphate + hydrogenphosphate in the cytosol. 3-deoxy-D-manno-octulosonic-acid 8-phosphate synthease, reversible, encoded by 469585.3.peg.167.
- Water + 3-Deoxy-D-manno-octulosonate 8-phosphate => 3-Deoxy-D-manno-2-octulosonate + hydrogenphosphate in the cytosol. 3-deoxy-manno-octulosonate-8-phosphatase (EC 3.1.3.45), encoded by 469585.3.peg.4473.
- CTP + 3-Deoxy-D-manno-2-octulosonate => CMP-3-deoxy-D-manno-octulosonate + Diphosphate in the cytosol. 3-deoxy-manno-octulosonate cytidylyltransferase (EC 2.7.7.38), encoded by 469585.3.peg.2461.
- CMP-3-deoxy-D-manno-octulosonate + KDO-lipid IV(A) <=> CMP + proton + KDO(2)-lipid IV(A) in the cytosol. 3-deoxy-D-manno-octulosonic acid transferase, encoded by 469585.3.peg.2813.
- Dodecanoyl-ACP (n-C12:0ACP) + KDO(2)-lipid IV(A) => acyl carrier protein + KDO(2)-lipid IV(A) with laurate in the cytosol. Endotoxin Synthesis (lauroyl transferase) (EC 2.3.1.241), encoded by 469585.3.peg.682.
- CMP-3-deoxy-D-manno-octulosonate + 2,3,23-Tetrakis(beta-hydroxymyristoyl)-D-glucosaminyl-1,6-beta-D-glucosamine 1,4-bisphosphate => CMP + proton + KDO-lipid IV(A) in the cytosol. 3-deoxy-D-manno-octulosonic acid transferase (EC 2.4.99.12), encoded by 469585.3.peg.2813.
- dTDP-4-dehydro-6-deoxy-L-mannose(2-) + proton + Nicotinamide adenine dinucleotide phosphate - reduced <=> dTDP-L-rhamnose + Nicotinamide adenine dinucleotide phosphate in the cytosol. dTDP-4-dehydrorhamnose reductase, reversible, encoded by 469585.3.peg.2436 or 469585.3.peg.3042 or 469585.3.peg.4413.
- (R)-3-Hydroxytetradecanoyl-[acyl-carrier protein] + UDP-3-O-(3-hydroxytetradecanoyl)-D-glucosamine => acyl carrier protein + proton + UDP-2,3-bis(3-hydroxytetradecanoyl)glucosamine in the cytosol. UDP-3-O-(3-hydroxymyristoyl)glucosamine acyltransferase (EC 2.3.1.191), encoded by 469585.3.peg.47.
- 2,3-Bis(3-hydroxytetradecanoyl)-beta-D-glucosaminyl 1-phosphate + UDP-2,3-bis(3-hydroxytetradecanoyl)glucosamine => proton + Lipid A Disaccharide + UDP in the cytosol. Lipid A disaccaride synthase (EC 2.4.1.182), encoded by 469585.3.peg.1782.
- ATP + Lipid A Disaccharide => ADP + proton + 2,3,23-Tetrakis(beta-hydroxymyristoyl)-D-glucosaminyl-1,6-beta-D-glucosamine 1,4-bisphosphate in the cytosol. Tetraacyldisaccharide 4kinase (EC 2.7.1.130), encoded by 469585.3.peg.1600.
- Water + UDP-2,3-bis(3-hydroxytetradecanoyl)glucosamine => 2 proton + 2,3-Bis(3-hydroxytetradecanoyl)-beta-D-glucosaminyl 1-phosphate + UMP in the cytosol. UDP-sugar hydrolase (EC 3.6.1.54), encoded by 469585.3.peg.3627.